# Cardiolipin Biosynthesis CL(i-12:0/a-13:0/i-19:0/18:2(9Z,11Z))[rac] (SMP0589334)

Organism: Rattus norvegicus
Category: Metabolite Pathway / Metabolic
Propagated by homology from SMP0357232

## Description
Cardiolipin (CL) is an important component of the inner mitochondrial membrane where it constitutes about 20% of the total lipid composition. It is essential for the optimal function of numerous enzymes that are involved in mitochondrial energy metabolism (Wikipedia). Cardiolipin biosynthesis occurs mainly in the mitochondria, but there also exists an alternative synthesis route for CDP-diacylglycerol that takes place in the endoplasmic reticulum. This second route may supplement this pathway. All membrane-localized enzymes are coloured dark green in the image. First, dihydroxyacetone phosphate (or glycerone phosphate) from glycolysis is used by the cytosolic enzyme glycerol-3-phosphate dehydrogenase [NAD(+)] to synthesize sn-glycerol 3-phosphate. Second, the mitochondrial outer membrane enzyme glycerol-3-phosphate acyltransferase esterifies an acyl-group to the sn-1 position of sn-glycerol 3-phosphate to form 1-acyl-sn-glycerol 3-phosphate (lysophosphatidic acid or LPA). Third, the enzyme 1-acyl-sn-glycerol-3-phosphate acyltransferase converts LPA into phosphatidic acid (PA or 1,2-diacyl-sn-glycerol 3-phosphate) by esterifying an acyl-group to the sn-2 position of the glycerol backbone. PA is then transferred to the inner mitochondrial membrane to continue cardiolipin synthesis. Fourth, magnesium-dependent phosphatidate cytidylyltransferase catalyzes the conversion of PA into CDP-diacylglycerol. Fifth, CDP-diacylglycerol--glycerol-3-phosphate 3-phosphatidyltransferase synthesizes phosphatidylglycerophosphate (PGP). Sixth, phosphatidylglycerophosphatase and protein-tyrosine phosphatase dephosphorylates PGP to form phosphatidylglycerol (PG). Last, cardiolipin synthase catalyzes the synthesis of cardiolipin by transferring a phosphatidyl group from a second CDP-diacylglycerol to PG. It requires a divalent metal cation cofactor.

## References
PMID 15057822, PMID 22673903, PMID 15489334, PMID 15632090